# Two-component system - Rickettsia rickettsii Hlp#2
KEGG pathway rrp02020
Organism: Rickettsia rickettsii Hlp#2 (Prokaryotes > Bacteria > Alphaproteobacteria > Rickettsia)
Genes are placed on KEGG's reference pathway by orthology. The organism may not use every step.
Class: Environmental Information Processing > Signal transduction

## Interactions and regulation (reference wiring, genes placed by orthology)
* Potassium cation is linked to RPK_03170 [envZ] (relation type not given).
* RPK_03170 [envZ] activates RPK_03165 [ompR] by phosphorylation.
* Nitrogen is linked to RPK_05180 [ntrY] (relation type not given).
* RPK_05180 [ntrY] activates RPK_04685 [ntrX] by phosphorylation.
* RPK_01730 [pleC] activates pleD by phosphorylation.
* pleD is linked to 3',5'-Cyclic diGMP (relation type not given).

## Genes
* RPK_01995: Ubiquinol-cytochrome c reductase iron-sulfur subunit [K00411; EC 7.1.1.8]
* RPK_02000: ubiquinol-cytochrome c reductase cytochrome b subunit [K00412]
* RPK_02010: ubiquinol-cytochrome c reductase cytochrome c1 subunit [K00413]
* RPK_01600: cyanide-insensitive cytochrome bd-type quinol oxidase subunit I [K00425; EC 7.1.1.7]
* RPK_01605: cytochrome d ubiquinol oxidase subunit II [K00426; EC 7.1.1.7]
* RPK_03870: UDP-N-acetylglucosamine 2-epimerase [K01791; EC 5.1.3.14]
* RPK_02725: glutamine synthetase [K01915; EC 6.3.1.2]
* RPK_01910: heme O monooxygenase [K02259; EC 1.17.99.9]
* dnaA (RPK_05015): chromosomal replication initiator protein [K02313]
* pleD (RPK_01795): response regulator PleD [K02488; EC 2.7.7.65]
* RPK_00920: endopeptidase [K04771; EC 3.4.21.107]
* RPK_03170: osmolarity sensor protein EnvZ [K07638; EC 2.7.13.3]
* RPK_03165: two-component system, OmpR family, phosphate regulon response regulator OmpR [K07659]
* RPK_01730: sensory transduction protein kinase [K07716; EC 2.7.13.3]
* RPK_01885: cytochrome c [K08738]
* RPK_01700: outer membrane protein tolC precursor [K12340]
* RPK_00570: two-component system, cell cycle response regulator CtrA [K13584]
* RPK_05180: nitrogen regulation protein [K13598; EC 2.7.13.3]
* RPK_04685: two-component system, NtrC family, nitrogen regulation response regulator NtrX [K13599]
* RPK_02845: hypothetical protein [K27078]
* RPK_02885: protein U [K27078]
